A KEGG organism pathway
Organism: Sporosarcina sp. PTS2304 (Prokaryotes > Bacteria > Bacilli > Sporosarcina)
Genes are placed on KEGG's reference pathway by orthology. The organism may not use every step.

Reactions
- UDP-glucose <=> UDP-glucuronate. UDP-glucose + H2O + 2 NAD+ <=> UDP-glucuronate + 2 NADH + 2 H+ (R00286, EC 1.1.1.22). Catalysed by UDPglucose 6-dehydrogenase: DV702_01110.
- D-Glucose 1-phosphate => UDP-glucose. UTP + D-Glucose 1-phosphate <=> Diphosphate + UDP-glucose (R00289, EC 2.7.7.9). Catalysed by UTP--glucose-1-phosphate uridylyltransferase: galU (DV702_01105).
- 2,5-Dioxopentanoate => 2-Oxoglutarate. 2,5-Dioxopentanoate + NAD+ + H2O <=> 2-Oxoglutarate + NADH + H+ (R11768, EC 1.2.1.-). Catalysed by alpha-ketoglutaric semialdehyde dehydrogenase: DV702_15630.
- D-Ribulose 5-phosphate <=> D-Xylulose 5-phosphate (R01529, EC 5.1.3.1). Catalysed by ribulose-phosphate 3-epimerase: DV702_02375.

Compounds on the reference map, across all species
Pyruvate; 2-Oxoglutarate; UDP-glucose; D-Glucose 1-phosphate; Glycerone phosphate; Glycerol; UDP-glucuronate; D-Xylose; D-Glucuronate; D-Ribulose 5-phosphate; 2-Dehydro-3-deoxy-D-gluconate; D-Arabinose; D-Xylulose 5-phosphate; L-Arabinose; Glycolaldehyde; D-Ribulose; D-Xylulose; L-Xylulose; D-Galacturonate; Xylitol; 2,5-Dioxopentanoate; Pectate; Ribitol; D-Lyxose; D-Xylonate; L-Ribulose; D-Mannonate; L-Arabitol; D-Tagaturonate; 3-Dehydro-L-gulonate; Pectin; CDP-ribitol; L-Gulonate; D-Altronate; D-Fructuronate; D-Ribitol 5-phosphate; L-Ribulose 5-phosphate; L-Lyxose; D-Arabitol; D-Xylonolactone; Digalacturonate; L-Glyceraldehyde; D-Xylono-1,4-lactone; beta-D-Glucuronoside; L-Xylulose 5-phosphate; 2-Dehydro-3-deoxy-D-xylonate; 5-Dehydro-4-deoxy-D-glucuronate; (4S)-4,6-Dihydroxy-2,5-dioxohexanoate; (4R,5S)-4,5,6-Trihydroxy-2,3-dioxohexanoate; D-Glucuronate 1-phosphate; L-Xylonate; L-Lyxonate; 4-(4-Deoxy-alpha-D-gluc-4-enuronosyl)-D-galacturonate; L-Xylulose 1-phosphate; 3-Dehydro-L-gulonate 6-phosphate; L-Galactonate; 2-Dehydro-3-deoxy-L-galactonate; D-Ribulose 1-phosphate; 4-Deoxy-L-threo-hex-4-enopyranuronate

This pathway is Pentose and glucuronate interconversions - Sporosarcina sp. PTS2304.
KEGG pathway spos00040
Class: Metabolism > Carbohydrate metabolism

Related pathways
- Glycolysis / Gluconeogenesis; Citrate cycle (TCA cycle); Pentose phosphate pathway; Galactose metabolism; Ascorbate and aldarate metabolism; Starch and sucrose metabolism; Amino sugar and nucleotide sugar metabolism; Glycerolipid metabolism; Inositol phosphate metabolism; Riboflavin metabolism
